kegg:Vitamin B6 metabolism in Escherichia coli K-12
Subsystem of Escherichia coli str. K-12 substr. MG1655 merged with RP_model_1_1 (brsynth/rptools), a genome-scale metabolic model of Escherichia coli K-12. It holds 12 reactions and 7 genes.
The model file names no subsystems; reactions are grouped by the subsystem or pathway that their identifiers have in BiGG, VMH, KEGG or MetaCyc, so a group may be only a fragment of its pathway.

1. RE9474F1A, EC 1.2.1.72
   2 H(+) + NADH + 4-phospho-D-erythronate <=> H2O + D-erythrose 4-phosphate + NAD(+)  (cytoplasm)
   Genes: E4PD_ECOLI

2. RCB88A99D, EC 1.1.1.290
   4-phospho-D-erythronate + NAD(+) <=> H(+) + NADH + (R)-3-hydroxy-2-oxo-4-phosphonooxybutanoate  (cytoplasm)
   Genes: PDXB_ECOLI

3. RB62274B5, EC 2.6.1.52
   (R)-3-hydroxy-2-oxo-4-phosphonooxybutanoate + L-glutamate <=> 2-oxoglutarate + 4-(phosphonooxy)-L-threonine  (cytoplasm)
   Genes: SERC_ECOLI

4. R9EABBC0D, EC 4.2.3.1
   H2O + 4-(phosphonooxy)-L-threonine => 4-hydroxy-L-threonine + phosphate  (cytoplasm)
   Genes: THRC_ECOLI

5. R266F0806, EC 3.1.3.74
   pyridoxal 5'-phosphate + H2O => pyridoxal + phosphate  (cytoplasm)

6. RE1E9863A, EC 2.7.1.35
   ATP + pyridoxal => H(+) + pyridoxal 5'-phosphate + ADP  (cytoplasm)
   Genes: PDXK_ECOLI or PDXY_ECOLI

7. R40B2620, EC 3.1.3.74
   H2O + pyridoxine 5'-phosphate(2-) => pyridoxine + phosphate  (cytoplasm)

8. R74E65BB2, EC 2.7.1.35
   ATP + pyridoxine => H(+) + pyridoxine 5'-phosphate(2-) + ADP  (cytoplasm)
   Genes: PDXK_ECOLI

9. R9A4262A, EC 1.4.3.5
   O2 + pyridoxine 5'-phosphate(2-) => pyridoxal 5'-phosphate + H2O2  (cytoplasm)
   Genes: PDXH_ECOLI

10. R47BD1A4, EC 1.4.3.5
   H2O + pyridoxamine 5'-phosphate + O2 => NH4(+) + pyridoxal 5'-phosphate + H2O2  (cytoplasm)
   Genes: PDXH_ECOLI

11. R718431EF, EC 2.7.1.35
   ATP + pyridoxamine => H(+) + pyridoxamine 5'-phosphate + ADP  (cytoplasm)
   Genes: PDXK_ECOLI

12. RFE8FD7B4, EC 3.1.3.74
   H2O + pyridoxamine 5'-phosphate => pyridoxamine + phosphate  (cytoplasm)

Genes: PDXH_ECOLI, PDXK_ECOLI, THRC_ECOLI, SERC_ECOLI, PDXB_ECOLI, PDXY_ECOLI, E4PD_ECOLI